Riboflavin metabolism in Hydrobacter penzbergensis
Subsystem of 1235997.0 (lanl/friendlyNets), a genome-scale metabolic model of Hydrobacter penzbergensis. It holds 9 reactions and 5 genes.
The model file names no subsystems; reactions are grouped by the subsystem or pathway that their identifiers have in BiGG, VMH, KEGG or MetaCyc, so a group may be only a fragment of its pathway.

1. D-ribulose 5-phosphate formate-lyase (L-3,4-dihydroxybutan-2-one 4-phosphate-forming) (rxn05040_c0), EC 4.1.99.12
   D-Ribulose5-phosphate => Formate + 3-4-dihydroxy-2-butanone4-phosphate + H+  (cytosol)
   Genes: SDW12560.1

2. 5-amino-6-(D-ribitylamino)uracil butanedionetransferase (rxn03080_c0), EC 2.5.1.78
   4--1-D-Ribitylamino-5-aminouracil + 3-4-dihydroxy-2-butanone4-phosphate => 6-7-Dimethyl-8--1-D-ribityllumazine + 2 H2O + Phosphate + H+  (cytosol)
   Genes: SDX22562.1

3. 6,7-Dimethyl-8-(1-D-ribityl)lumazine:6,7-dimethyl-8-(1-D-ribityl)lumazine 2,3-butanediyltransferase (rxn00048_c0), EC 2.5.1.9
   H+ + 2 6-7-Dimethyl-8--1-D-ribityllumazine => Riboflavin + 4--1-D-Ribitylamino-5-aminouracil  (cytosol)
   Genes: SDX28304.1

4. ATP:riboflavin 5'-phosphotransferase (rxn00392_c0), EC 2.7.1.26
   Riboflavin + ATP => FMN + ADP + H+  (cytosol)
   Genes: SDW48917.1

5. ATP:FMN adenylyltransferase (rxn00122_c0), EC 2.7.7.2
   ATP + FMN => PPi + FAD  (cytosol)
   Genes: SDW48917.1

6. GTP 7,8-8,9-dihydrolase (diphosphate-forming) (rxn00300_c0), EC 3.5.4.25
   3 H2O + GTP => 2,5-Diamino-6-(5'-phosphoribosylamino)-4-pyrimidineone + PPi + Formate + 3 H+  (cytosol)
   Genes: SDW12560.1

7. 2,5-Diamino-6-hydroxy-4-(5-phosphoribosylamino)-pyrimidine 2-aminohydrolase (rxn02475_c0), EC 3.5.4.26
   H2O + H+ + 2,5-Diamino-6-(5'-phosphoribosylamino)-4-pyrimidineone => 5-Amino-6--5-phosphoribosylaminouracil + NH3  (cytosol)
   Genes: SDW21124.1

8. 5-amino-6-(5-phosphoribitylamino)uracil:NADP+ 1'-oxidoreductase (rxn02474_c0), EC 1.1.1.193
   5-Amino-6--5-phosphoribitylaminouracil + NADP <=> NADPH + H+ + 5-Amino-6--5-phosphoribosylaminouracil  (cytosol)
   Genes: SDW21124.1

9. 2,5-diamino-6-ribitylamino-4(3H)-pyrimidinone 5'-phosphate deaminase (rxn10506_c0), EC 3.5.4.-
   2,5-diamino-6-ribitylamino-4(3H)-pyrimidinone 5'-phosphate + H2O + H+ => NH3 + 5-Amino-6--5-phosphoribitylaminouracil  (cytosol)
   Genes: SDW21124.1

Genes: SDW12560.1, SDW48917.1, SDX22562.1, SDX28304.1, SDW21124.1